Reactions with no subsystem in [Clostridium] sp. 2789STDY5834924 (metagenomic species pangenome msp_0906) (part 2 of 2)
Subsystem of Gut microbiome atlas model msp_0906, a genome-scale metabolic model of [Clostridium] sp. 2789STDY5834924 (metagenomic species pangenome msp_0906). It holds 378 reactions.

- H2O + 5'-Ribonucleotide → Phosphate + H+ + Ribonucleoside in the cytosol. 5'-ribonucleotide phosphohydrolase (EC 3.1.3.5), no gene assigned.
- ATP + CoA + H+ + fa1 → PPi + AMP + fa1coa in the cytosol. FACOAL140(ISO) (EC 6.2.1.3), no gene assigned.
- ATP + CoA + H+ + fa4 → PPi + AMP + fa4coa in the cytosol. FACOAL150(anteiso) (EC 6.2.1.3), no gene assigned.
- ATP + CoA + H+ + fa3 → PPi + AMP + fa3coa in the cytosol. FACOAL150(ISO) (EC 6.2.1.3), no gene assigned.
- ATP + CoA + H+ + fa6 → PPi + AMP + fa6coa in the cytosol. FACOAL160(ISO) (EC 6.2.1.3), no gene assigned.
- ATP + CoA + H+ + fa12 → PPi + AMP + fa12coa in the cytosol. FACOAL170(anteiso) (EC 6.2.1.3), no gene assigned.
- ATP + CoA + H+ + fa11 → PPi + AMP + fa11coa in the cytosol. FACOAL170(ISO) (EC 6.2.1.3), no gene assigned.
- H2O2 + 2 Cl- + 2 RH ⇌ 2 H2O + 2 RCl in the cytosol. Chloride:hydrogen-peroxide oxidoreductase (EC 1.11.1.10), no gene assigned.
- H2O2 + Cl- + RH ⇌ 2 H2O + RCl in the cytosol. chloride:hydrogen-peroxide oxidoreductase (EC 1.11.1.10), no gene assigned.
- H2O + Acyl-CoA → CoA + Carboxylic acid + H+ in the cytosol. Acyl-CoA hydrolase (EC 3.1.2.18, 3.1.2.19, 3.1.2.20), no gene assigned.
- H2O + 3-Acylpyruvate → Pyruvate + Carboxylic acid + H+ in the cytosol. 3-Acylpyruvate acylhydrolase (EC 3.7.1.5), no gene assigned.
- NADH + H+ + Ketone → NAD + Secondary alcohol in the cytosol. Secondary_alcohol:NAD+ oxidoreductase (EC 1.1.1.1), no gene assigned.
- H2O + Phosphate monoester → Phosphate + Alcohol + H+ in the cytosol. Orthophosphoric-monoester phosphohydrolase (alkaline optimum) (EC 3.1.3.1, 3.1.3.2), no gene assigned.
- 2 S-Adenosyl-L-methionine + S + Dethiobiotin → 2 L-Methionine + BIOT + 2 5'-Deoxyadenosine in the cytosol. Dethiobiotin:sulfur sulfurtransferase (EC 2.8.1.6), no gene assigned.
- S-Adenosyl-L-methionine + Dihydroflavodoxin + [Formate C-acetyltransferase]-glycine ⇌ L-Methionine + 5'-Deoxyadenosine + Flavodoxin semiquinone + [Formate C-acetyltransferase]-glycin-2-yl radical in the cytosol. Formate acetyltransferase-glycine (EC 1.97.1.4), no gene assigned.
- H2O + L-Methionine + trdox ⇌ trdrd + L-Methionine (S)-S-oxide in the cytosol. L-methionine:thioredoxin-disulfide S-oxidoreductase (EC 1.8.4.11, 1.8.4.13), no gene assigned.
- H2S2O3 + O-Acetyl-L-serine + trdrd → Acetate + Sulfite + L-Cysteine + trdox in the cytosol. cysteine synthase (Thiosulfate) (EC 4.2.99.8, 2.5.1.47, 2.5.1.49), no gene assigned.
- H2O + trdox + Peptide-L-methionine ⇌ trdrd + Peptide-L-methionine (S)-S-oxide in the cytosol. peptide-L-methionine:thioredoxin-disulfide S-oxidoreductase (EC 1.8.4.11), no gene assigned.
- trdrd + Ribonucleoside diphosphate → H2O + 2'-Deoxyribonucleoside diphosphate + trdox in the cytosol. 2'-Deoxyribonucleoside diphosphate:oxidized-thioredoxin (EC 1.17.4.1), no gene assigned.
- H2O + trdox + Peptide-L-methionine ⇌ trdrd + Peptide-L-methionine (R)-S-oxide in the cytosol. peptide-methionine:thioredoxin-disulfide S-oxidoreductase (EC 1.8.4.12), no gene assigned.
- Ribonucleoside triphosphate + trdrd → H2O + 2'-Deoxyribonucleoside triphosphate + trdox in the cytosol. 2'-Deoxyribonucleoside triphosphate:oxydized-thioredoxin (EC 1.17.4.2), no gene assigned.
- 2 H2O + Lecithin → 2 Carboxylic acid + 2 H+ + Glycerophosphocholine in the cytosol. 2-Lysophosphatidylcholine acylhydrolase (EC 3.1.1.5), no gene assigned.
- O2 + (S)-2-Hydroxyacid → H2O2 + 2-Oxo acid in the cytosol. (S)-2-Hydroxy-acid:oxygen 2-oxidoreductase (EC 1.1.3.15), no gene assigned.
- NADH + NH3 + 2-Oxo acid → H2O + NAD + alpha-Amino acid in the cytosol. rxn05778 (EC 1.4.1.1, 1.4.1.2, 1.4.1.3, 1.4.1.4, 1.4.1.5, 1.4.1.7, 1.4.1.8, 1.4.1.9, 1.4.1.10, 1.4.1.12, 1.4.1.15, 1.4.1.19, 1.4.1.20), no gene assigned.
- NADPH + NH3 + 2-Oxo acid → H2O + NADP + alpha-Amino acid in the cytosol. rxn05779 (EC 1.4.1.1, 1.4.1.2, 1.4.1.3, 1.4.1.4, 1.4.1.5, 1.4.1.7, 1.4.1.8, 1.4.1.9, 1.4.1.10, 1.4.1.12, 1.4.1.15, 1.4.1.19, 1.4.1.20), no gene assigned.
- NADH + H+ + Q → NAD + QH2 in the cytosol. NADH:ubiquinone oxidoreductase (EC 1.6.5.3), no gene assigned.
- H2O + 1-Haloalkane ⇌ H+ + 1-Alcohol + Halide in the cytosol. 1-Haloalkane halidohydrolase (EC 3.8.1.5), no gene assigned.
- H2O + Protein tyrosine phosphate → Phosphate + H+ + Protein tyrosine in the cytosol. Protein-tyrosine-phosphate phosphohydrolase (EC 3.1.3.48), no gene assigned.
- S-Adenosyl-L-methionine + DNA adenine → S-Adenosyl-homocysteine + H+ + DNA 6-methylaminopurine in the cytosol. rxn06285 (EC 2.1.1.72), no gene assigned.
- tRNA uridine → tRNA pseudouridine in the cytosol. tRNA-uridine uracilmutase (EC 5.4.99.12), no gene assigned.
- (R)-3-Hydroxyacyl-CoA ⇌ H2O + cis-2,3-Dehydroacyl-CoA in the cytosol. (3R)-3-Hydroxyacyl-CoA hydro-lyase (EC 4.2.1.17), no gene assigned.
- H2O + Monocarboxylic acid amide → NH3 + Carboxylic acid in the cytosol. Monocarboxylic acid amide amidohydrolase (EC 3.5.1.4), no gene assigned.
- H2O + R-S-Glutathione ⇌ L-Glutamate + R-S-Alanylglycine in the cytosol. (5-Glutamyl)-peptide:amino-acid 5-glutamyltransferase (EC 2.3.2.2), no gene assigned.
- ATP + L-Glutamate + 10-Formyltetrahydrofolate → ADP + Phosphate + H+ + 10-Formyl-THF-L-glutamate in the cytosol. 10-Formyltetrahydrofolate:L-glutamate ligase (ADP-forming) (EC 6.3.2.12, 6.3.2.17), no gene assigned.
- ATP + L-Glutamate + 10-Formyl-THF-L-glutamate → ADP + Phosphate + H+ + 10-Formyl-THF-polyglutamate in the cytosol. 10-Formyltetrahydrofolyl L-glutamate:L-glutamate gamma-ligase (EC 6.3.2.17), no gene assigned.
- 2-Oxoglutarate + 4-Hydroxy-L-glutamate ⇌ L-Glutamate + 4-Hydroxy-2-oxoglutarate in the cytosol. 4-Hydroxy-L-glutamate:2-oxoglutarate aminotransferase (EC 2.6.1.23, 2.6.1.1), no gene assigned.
- L-Glutamate + H+ + L-3-Cyanoalanine → H2O + CO2 + gamma-Glutamyl-3-aminopropiononitrile in the cytosol. (5-Glutamyl)-peptide:amino-acid 5-glutamyltransferase (EC 2.3.2.2), no gene assigned.
- 2-Oxoglutarate + D-Lysine ⇌ L-Glutamate + 2-Oxo-6-aminocaproate in the cytosol. D-Lysine:2-oxoglutarate aminotransferase (EC 2.6.1.21), no gene assigned.
- H2O + S-(2-Hydroxyacyl)glutathione → GSH + 2-Hydroxy carboxylate in the cytosol. S-(2-Hydroxyacyl)glutathione hydrolase (EC 3.1.2.6), no gene assigned.
- 2 GSH + 2 H+ + Arsenate ⇌ H2O + Oxidized glutathione + Arsenite in the cytosol. arsenate reductase (EC 1.20.4.1), no gene assigned.
- H+ + Amino acid + (5-L-Glutamyl)-peptide ⇌ Peptide + 5-L-Glutamyl amino acid in the cytosol. (5-Glutamyl)-peptide:amino-acid 5-glutamyltransferase (EC 2.3.2.2), no gene assigned.
- H+ + Se-Methylselenocysteine + (5-L-Glutamyl)-peptide ⇌ 5-L-Glutamyl-Se-methylselenocysteine + Peptide in the cytosol. (5-Glutamyl)-peptide:amino-acid 5-glutamyltransferase (EC 2.3.2.2), no gene assigned.
- H2O + N-Substituted aminoacyl-tRNA → H+ + tRNA + N-Substituted amino acid in the cytosol. Aminoacyl-tRNA aminoacylhydrolase (EC 3.1.1.29), no gene assigned.
- H2O + GM1 → Galactose + GM2 in the cytosol. D-Galactosyl-N-acetyl-D-galactosaminyl-(N-acetylneuraminyl)-D- (EC 3.2.1.23), no gene assigned.
- H2O + Cyanoglycoside → D-Glucose + Cyanohydrin in the cytosol. Cyanoglycoside glucohydrolase (EC 3.2.1.21), no gene assigned.
- cis-3-Chloro-2-propene-1-ol → 2 H+ + cis-3-Chloroallyl aldehyde in the cytosol. rxn06889 (EC 1.1.1.1), no gene assigned.
- 2 H+ + O2- + Reduced rubredoxin ⇌ H2O2 + Oxidized rubredoxin in the cytosol. rubredoxin:superoxide oxidoreductase (EC 1.15.1.2), no gene assigned.
- H2O + H+ + N-Carbamoyl-L-amino acid ⇌ CO2 + NH3 + L-Amino acid in the cytosol. N-carbamoyl-L-amino acid amidohydrolase (EC 3.5.1.87), no gene assigned.
- H2O + Amide → NH3 + Carboxylic acid in the cytosol. rxn07056 (EC 3.5.1.1, 3.5.1.2, 3.5.1.3, 3.5.1.4, 3.5.1.5, 3.5.1.6, 3.5.1.12, 3.5.1.19, 3.5.1.20, 3.5.1.29, 3.5.1.30, 3.5.1.35, 3.5.1.38, 3.5.1.42, 3.5.1.43, 3.5.1.44), no gene assigned.
- NH3 + Amide → H2O + H+ + Amidines in the cytosol. rxn07059 (EC 3.5.3.5, 3.5.3.6, 3.5.3.9, 3.5.3.12, 3.5.3.13), no gene assigned.
- NADH + H+ + Chinone → NAD + Quinol in the cytosol. NADH:quinone oxidoreductase (EC 1.6.5.2), no gene assigned.
- NADPH + H+ + 3-oxo-cis-dodec-5-enoyl-[acyl-carrier protein] → NADP + (R)-3-hydroxy-cis-dodec-5-enoyl-[acyl-carrier protein] in the cytosol. 3-oxoacyl-[acyl-carrier-protein] reductase (n-C12:1) (EC 1.1.1.100), no gene assigned.
- NADPH + H+ + 3-oxo-cis-myristol-7-eoyl-[acyl-carrier protein] → NADP + (R)-3-hydroxy-cis-myristol-7-eoyl-[acyl-carrier protein] in the cytosol. 3-oxoacyl-[acyl-carrier-protein] reductase (n-C14:1) (EC 1.1.1.100), no gene assigned.
- NADPH + H+ + 3-oxo-cis-palm-9-eoyl-[acyl-carrier protein] → NADP + (R)-3-hydroxy-cis-palm-9-eoyl-[acyl-carrier protein] in the cytosol. 3-oxoacyl-[acyl-carrier-protein] reductase (n-C16:1) (EC 1.1.1.100), no gene assigned.
- NADPH + H+ + 3-Oxooctadecanoyl-[acyl-carrier protein] → NADP + R-3-Hydroxyoctadecanoyl-acyl-carrierprotein- in the cytosol. 3-oxoacyl-[acyl-carrier-protein] reductase (n-C18:0) (EC 1.1.1.100), no gene assigned.
- NADPH + H+ + 3-oxo-cis-vacc-11-enoyl-[acyl-carrier protein] → NADP + (R)-3-hydroxy-cis-vacc-11-enoyl-[acyl-carrier protein] in the cytosol. 3-oxoacyl-[acyl-carrier-protein] reductase (n-C18:1) (EC 1.1.1.100), no gene assigned.
- NADPH + H+ + Acetoacetyl-ACP → NADP + (R)-3-Hydroxyacyl-[acyl-carrier protein] in the cytosol. 3-oxoacyl-[acyl-carrier-protein] reductase (n-C4:0) (EC 1.1.1.100), no gene assigned.
- 2 H2O + 2 H+ + Allantoate → CO2 + 2 NH3 + Ureidoglycolate in the cytosol. allantoate amidohydrolase (EC 3.5.3.9), no gene assigned.
- S-Adenosyl-L-methionine + S + Dethiobiotin → L-Methionine + H+ + BIOT + 5'-Deoxyadenosine in the cytosol. Biotin synthase (EC 2.8.1.6), no gene assigned.
- ATP + 1,2-Diacyl-sn-glycerol didodecanoyl → ADP + 1,2-didodecanoyl-sn-glycerol 3-phosphate in the cytosol. diacylglycerol kinase (n-C12:0) (EC 2.7.1.107), no gene assigned.
- ATP + 1,2-Diacyl-sn-glycerol ditetradecanoyl → ADP + 1,2-ditetradecanoyl-sn-glycerol 3-phosphate in the cytosol. diacylglycerol kinase (n-C14:0) (EC 2.7.1.107), no gene assigned.
- ATP + 1,2-Diacyl-sn-glycerol ditetradec-7-enoyl → ADP + 1,2-ditetradec-7-enoyl-sn-glycerol 3-phosphate in the cytosol. diacylglycerol kinase (n-C14:1) (EC 2.7.1.107), no gene assigned.
- ATP + 1,2-Diacyl-sn-glycerol dihexadecanoyl → ADP + 1,2-dihexadecanoyl-sn-glycerol 3-phosphate in the cytosol. diacylglycerol kinase (n-C16:0) (EC 2.7.1.107), no gene assigned.
- ATP + 1,2-Diacyl-sn-glycerol dihexadec-9-enoyl → ADP + 1,2-dihexadec-9-enoyl-sn-glycerol 3-phosphate in the cytosol. diacylglycerol kinase (n-C16:1) (EC 2.7.1.107), no gene assigned.
- ATP + 1,2-Diacyl-sn-glycerol dioctadecanoyl → ADP + 1,2-dioctadecanoyl-sn-glycerol 3-phosphate in the cytosol. diacylglycerol kinase (n-C18:0) (EC 2.7.1.107), no gene assigned.
- ATP + 1,2-Diacyl-sn-glycerol dioctadec-11-enoyl → ADP + 1,2-dioctadec-11-enoyl-sn-glycerol 3-phosphate in the cytosol. diacylglycerol kinase (n-C18:1) (EC 2.7.1.107), no gene assigned.
- H2O + (2E)-Octadecenoyl-CoA → (S)-3-Hydroxyoctadecanoyl-CoA in the cytosol. 3-hydroxyacyl-CoA dehydratase (3-hydroxyoctadecanoyl-CoA) (EC 4.2.1.17), no gene assigned.
- NAD + (S)-3-Hydroxyoctadecanoyl-CoA ⇌ NADH + H+ + 3-Oxostearoyl-CoA in the cytosol. 3-hydroxyacyl-CoA dehydrogenase (3-oxooctadecanoyl-CoA) (EC 1.1.1.35), no gene assigned.
- H2O + Tetradecenoyl-ACP → H+ + ACP + tetradecenoate in the cytosol. fatty-acyl-ACP hydrolase (EC 3.1.2.14), no gene assigned.
- H2O + Hexadecenoyl-ACP → H+ + ACP + hexadecenoate in the cytosol. fatty-acyl-ACP hydrolase (EC 3.1.2.14), no gene assigned.
- ATP + CoA + H+ + Decanoate → PPi + AMP + Decanoyl-CoA in the cytosol. fatty-acid-CoA ligase (decanoate transport via vectoral Co-A coupling) (EC 6.2.1.3), no gene assigned.
- ATP + CoA + H+ + Hexanoate → PPi + AMP + Hexanoyl-CoA in the cytosol. fatty-acid-CoA ligase (hexanoate transport via vectoral Co-A coupling) (EC 6.2.1.3), no gene assigned.
- ATP + CoA + H+ + octanoate → PPi + AMP + Octanoyl-CoA in the cytosol. fatty-acid-CoA ligase (octanoate transport via vectoral Co-A coupling) (EC 6.2.1.3), no gene assigned.
- H2O + Glycerophosphoserine → L-Serine + Glycerol-3-phosphate in the cytosol. Glycerophosphodiester phosphodiesterase (Glycerophosphoserine) (EC 3.1.4.46), no gene assigned.
- H2O + 1-Acyl-sn-glycero-3-phosphoethanolamine dodecanoyl → H+ + Glycerophosphoethanolamine + ddca in the cytosol. Lysophospholipase L1 (2-acylglycerophosphoethanolamine, n-C12:0) (periplasm) (EC 3.1.1.5), no gene assigned.
- H2O + 1-Acyl-sn-glycero-3-phosphoethanolamine tetradecanoyl → H+ + Glycerophosphoethanolamine + Myristic acid in the cytosol. Lysophospholipase L1 (2-acylglycerophosphoethanolamine, n-C14:0) (periplasm) (EC 3.1.1.5), no gene assigned.
- H2O + 1-Acyl-sn-glycero-3-phosphoethanolamine tetradec-7-enoyl → H+ + Glycerophosphoethanolamine + tetradecenoate in the cytosol. Lysophospholipase L1 (2-acylglycerophosphoethanolamine, n-C14:1) (periplasm) (EC 3.1.1.5), no gene assigned.
- H2O + 1-Acyl-sn-glycero-3-phosphoethanolamine hexadecanoyl → H+ + Palmitate + Glycerophosphoethanolamine in the cytosol. Lysophospholipase L1 (2-acylglycerophosphoethanolamine, n-C16:0) (periplasm) (EC 3.1.1.5), no gene assigned.
- H2O + 1-Acyl-sn-glycero-3-phosphoethanolamine hexadec-9-enoyl → H+ + Glycerophosphoethanolamine + hexadecenoate in the cytosol. Lysophospholipase L1 (2-acylglycerophosphoethanolamine, n-C16:1) (periplasm) (EC 3.1.1.5), no gene assigned.
- H2O + H+ + L-2-Lysophosphatidylethanolamine → Glycerophosphoethanolamine + ocdca in the cytosol. Lysophospholipase L1 (2-acylglycerophosphoethanolamine, n-C18:0) (periplasm) (EC 3.1.1.5), no gene assigned.
- H2O + L-2-Lysophosphatidylethanolamine → H+ + Glycerophosphoethanolamine + octadecenoate in the cytosol. Lysophospholipase L1 (2-acylglycerophosphoethanolamine, n-C18:1) (periplasm) (EC 3.1.1.5), no gene assigned.
- H2O + 1-Acyl-sn-glycero-3-phosphoglycerol dodecanoyl → H+ + ddca + Glycerophosphoglycerol in the cytosol. Lysophospholipase L1 (2-acylglycerophosphoglycerol, n-C12:0) (periplasm) (EC 3.1.1.5), no gene assigned.
- H2O + Glycerophosphoglycerol → Glycerol-3-phosphate + Glycerol in the cytosol. Glycerophosphodiester phosphodiesterase (Glycerophosphoglycerol) (EC 3.1.4.46), no gene assigned.
- H2O + 1-Acyl-sn-glycero-3-phosphoglycerol tetradecanoyl → H+ + Glycerophosphoglycerol + Myristic acid in the cytosol. Lysophospholipase L1 (2-acylglycerophosphoglycerol, n-C14:0) (periplasm) (EC 3.1.1.5), no gene assigned.
- H2O + 1-Acyl-sn-glycero-3-phosphoglycerol tetradec-7-enoyl → H+ + Glycerophosphoglycerol + tetradecenoate in the cytosol. Lysophospholipase L1 (2-acylglycerophosphoglycerol, n-C14:1) (periplasm) (EC 3.1.1.5), no gene assigned.
- H2O + 1-Acyl-sn-glycero-3-phosphoglycerol hexadecanoyl → H+ + Palmitate + Glycerophosphoglycerol in the cytosol. Lysophospholipase L1 (2-acylglycerophosphoglycerol, n-C16:0) (periplasm) (EC 3.1.1.5), no gene assigned.
- H2O + 1-Acyl-sn-glycero-3-phosphoglycerol hexadec-9-enoyl → H+ + Glycerophosphoglycerol + hexadecenoate in the cytosol. Lysophospholipase L1 (2-acylglycerophosphoglycerol, n-C16:1) (periplasm) (EC 3.1.1.5), no gene assigned.
- H2O + 1-Acyl-sn-glycero-3-phosphoglycerol octadecanoyl → H+ + ocdca + Glycerophosphoglycerol in the cytosol. Lysophospholipase L1 (2-acylglycerophosphoglycerol, n-C18:0) (periplasm) (EC 3.1.1.5), no gene assigned.
- H2O + 1-Acyl-sn-glycero-3-phosphoglycerol octadec-11-enoyl → H+ + Glycerophosphoglycerol + octadecenoate in the cytosol. Lysophospholipase L1 (2-acylglycerophosphoglycerol, n-C18:1) (periplasm) (EC 3.1.1.5), no gene assigned.
- H2O + 2-dodecanoyl-sn-glycerol 3-phosphate → H+ + Glycerol-3-phosphate + ddca in the cytosol. Lysophospholipase L2 (2-acylglycerophosphotidate, n-C12:0) (EC 3.1.1.5), no gene assigned.
- H2O + 2-tetradecanoyl-sn-glycerol 3-phosphate → H+ + Glycerol-3-phosphate + Myristic acid in the cytosol. Lysophospholipase L2 (2-acylglycerophosphotidate, n-C14:0) (EC 3.1.1.5), no gene assigned.
- H2O + 2-tetradec-7-enoyl-sn-glycerol 3-phosphate → H+ + Glycerol-3-phosphate + tetradecenoate in the cytosol. Lysophospholipase L2 (2-acylglycerophosphotidate, n-C14:1) (EC 3.1.1.5), no gene assigned.
- H2O + 2-hexadecanoyl-sn-glycerol 3-phosphate → H+ + Glycerol-3-phosphate + Palmitate in the cytosol. Lysophospholipase L2 (2-acylglycerophosphotidate, n-C16:0) (EC 3.1.1.5), no gene assigned.
- H2O + 2-hexadec-9-enoyl-sn-glycerol 3-phosphate → H+ + Glycerol-3-phosphate + hexadecenoate in the cytosol. Lysophospholipase L2 (2-acylglycerophosphotidate, n-C16:1) (EC 3.1.1.5), no gene assigned.
- H2O + 2-octadecanoyl-sn-glycerol 3-phosphate → H+ + Glycerol-3-phosphate + ocdca in the cytosol. Lysophospholipase L2 (2-acylglycerophosphotidate, n-C18:0) (EC 3.1.1.5), no gene assigned.
- H2O + 2-octadec-11-enoyl-sn-glycerol 3-phosphate → H+ + Glycerol-3-phosphate + octadecenoate in the cytosol. Lysophospholipase L2 (2-acylglycerophosphotidate, n-C18:1) (EC 3.1.1.5), no gene assigned.
- H2O + 2-Acyl-sn-glycero-3-phosphoethanolamine dodecanoyl → H+ + Glycerophosphoethanolamine + ddca in the cytosol. Lysophospholipase L2 (2-acylglycerophosphoethanolamine, n-C12:0) (EC 3.1.1.5), no gene assigned.
- H2O + 2-Acyl-sn-glycero-3-phosphoethanolamine tetradecanoyl → H+ + Glycerophosphoethanolamine + Myristic acid in the cytosol. Lysophospholipase L2 (2-acylglycerophosphoethanolamine, n-C14:0) (EC 3.1.1.5), no gene assigned.
- H2O + 2-Acyl-sn-glycero-3-phosphoethanolamine tetradec-7-enoyl → H+ + Glycerophosphoethanolamine + tetradecenoate in the cytosol. Lysophospholipase L2 (2-acylglycerophosphoethanolamine, n-C14:1) (EC 3.1.1.5), no gene assigned.
- H2O + 2-Acyl-sn-glycero-3-phosphoethanolamine (n-C16:0) → H+ + Palmitate + Glycerophosphoethanolamine in the cytosol. Lysophospholipase L2 (2-acylglycerophosphoethanolamine, n-C16:0) (EC 3.1.1.5), no gene assigned.
- H2O + 2-Acyl-sn-glycero-3-phosphoethanolamine hexadec-9-enoyl → H+ + Glycerophosphoethanolamine + hexadecenoate in the cytosol. Lysophospholipase L2 (2-acylglycerophosphoethanolamine, n-C16:1) (EC 3.1.1.5), no gene assigned.
- H2O + 2-Acyl-sn-glycero-3-phosphoethanolamine (n-C18:0) → H+ + Glycerophosphoethanolamine + ocdca in the cytosol. Lysophospholipase L2 (2-acylglycerophosphoethanolamine, n-C18:0) (EC 3.1.1.5), no gene assigned.
- H2O + 2-Acyl-sn-glycero-3-phosphoethanolamine octadec-11-enoyl → H+ + Glycerophosphoethanolamine + octadecenoate in the cytosol. Lysophospholipase L2 (2-acylglycerophosphoethanolamine, n-C18:1) (EC 3.1.1.5), no gene assigned.
- H2O + 2-Acyl-sn-glycero-3-phosphoglycerol dodecanoyl → H+ + ddca + Glycerophosphoglycerol in the cytosol. Lysophospholipase L2 (2-acylglycerophosphoglycerol, n-C12:0) (EC 3.1.1.5), no gene assigned.
- H2O + 2-Acyl-sn-glycero-3-phosphoglycerol tetradecanoyl → H+ + Glycerophosphoglycerol + Myristic acid in the cytosol. Lysophospholipase L2 (2-acylglycerophosphoglycerol, n-C14:0) (EC 3.1.1.5), no gene assigned.
- H2O + 2-Acyl-sn-glycero-3-phosphoglycerol tetradec-7-enoyl → H+ + Glycerophosphoglycerol + tetradecenoate in the cytosol. Lysophospholipase L2 (2-acylglycerophosphoglycerol, n-C14:1) (EC 3.1.1.5), no gene assigned.
- H2O + 2-Acyl-sn-glycero-3-phosphoglycerol hexadecanoyl → H+ + Palmitate + Glycerophosphoglycerol in the cytosol. Lysophospholipase L2 (2-acylglycerophosphoglycerol, n-C16:0) (EC 3.1.1.5), no gene assigned.
- H2O + 2-Acyl-sn-glycero-3-phosphoglycerol hexadec-9-enoyl → H+ + Glycerophosphoglycerol + hexadecenoate in the cytosol. Lysophospholipase L2 (2-acylglycerophosphoglycerol, n-C16:1) (EC 3.1.1.5), no gene assigned.
- H2O + 2-Acyl-sn-glycero-3-phosphoglycerol octadecanoyl → H+ + ocdca + Glycerophosphoglycerol in the cytosol. Lysophospholipase L2 (2-acylglycerophosphoglycerol, n-C18:0) (EC 3.1.1.5), no gene assigned.
- H2O + 2-Acyl-sn-glycero-3-phosphoglycerol octadec-11-enoyl → H+ + Glycerophosphoglycerol + octadecenoate in the cytosol. Lysophospholipase L2 (2-acylglycerophosphoglycerol, n-C18:1) (EC 3.1.1.5), no gene assigned.
- ATP + L-Lysine + H+ + tRNA(Lys) → PPi + AMP + L-Lysine-tRNA (Lys) in the cytosol. Lysyl-tRNA synthetase (EC 6.1.1.6), no gene assigned.
- H2O + two disacharide linked murein units, pentapeptide crosslinked tetrapeptide (A2pm->D-ala) (middle of chain) ⇌ Ala-Ala + two disacharide linked murein units, tripeptide crosslinked tetrapeptide (A2pm->D-ala) (middle of chain) in the cytosol. murein L,D-carboxypeptidase (murein5px4p) (periplasm) (EC 3.4.17.13), no gene assigned.
- H2O + two linked disacharide pentapeptide murein units (uncrosslinked, middle of chain) ⇌ Ala-Ala + two linked disacharide pentapeptide and tripeptide murein units (uncrosslinked, middle of chain) in the cytosol. murein L,D-carboxypeptidase (murein5p5p) (periplasm) (EC 3.4.17.13), no gene assigned.
- H2O + two disacharide linked murein units, pentapeptide corsslinked tripeptide (A2pm->A2pm) (middle of chain) ⇌ Ala-Ala + two disacharide linked murein units, tripeptide crosslinked tripeptide (A2pm->A2pm) (middle of chain) in the cytosol. murein L,D-carboxypeptidase (murein5px3p) (periplasm) (EC 3.4.17.13), no gene assigned.
- H2O + dIMP → Phosphate + H+ + Deoxyinosine in the cytosol. 5'-nucleotidase (dIMP) (EC 3.1.3.5), no gene assigned.
- H2O + GTP → H+ + Guanosine + Triphosphate in the cytosol. Nucleoside triphosphate tripolyhydrolase (EC 3.1.5.1), no gene assigned.
- ATP + Phosphate + H+ ⇌ ADP + PPi in the cytosol. polyphosphate kinase (EC 2.7.4.1), no gene assigned.
- H2O + UDP-N-acetylglucosamine → UMP + N-Acetyl-D-glucosamine1-phosphate in the cytosol. UDP-N-acetyl-D-glucosamine pyrophosphohydrolase (periplasm) (EC 3.6.1.45), no gene assigned.
- H2O + UDP-galactose → UMP + D-Galactose 1-phosphate in the cytosol. UDPgalactose pyrophosphohydrolase (EC 3.6.1.45), no gene assigned.
- H2O + UDPglucuronate → UMP + D-Glucuronate 1-phosphate in the cytosol. UDP-D-glucuronate pyrophosphohydrolase (periplasm) (EC 3.6.1.45), no gene assigned.
- NADH + H+ + L-Sorbose → NAD + D-Gulitol in the cytosol. L-sorbitol dehydrogenase (L-sorbose-producing) (EC 1.1.1.14), no gene assigned.
- Amylose ⇌ Glycogen in the cytosol. 1,4-alpha-glucan branching enzyme (EC 2.4.1.18), no gene assigned.
- Phosphate + H+ + Glycogen ⇌ Glucose-1-phosphate + glycogen(n-1) in the cytosol. cpd00155 phosphorylase (EC 2.4.1.1), no gene assigned.
- Phosphate + H+ + branching glycogen ⇌ Glucose-1-phosphate + glycogen(n-1)branch in the cytosol. glycogen phosphorylase (EC 2.4.1.1), no gene assigned.
- ADPglucose + glycogen(n-1) ⇌ ADP + Glycogen in the cytosol. glycogen synthase (ADPGlc) (EC 2.4.1.21), no gene assigned.
- Glycogen ⇌ branching glycogen in the cytosol. 1,4-alpha-glucan branching enzyme (glycogen -> bglycogen) (EC 2.4.1.18), no gene assigned.
- NADH + L-Glutamyl 5-phosphate ⇌ NAD + Phosphate + L-Glutamate5-semialdehyde in the cytosol. glutamate-5-semialdehyde dehydrogenase (EC 1.2.1.41), no gene assigned.
- ATP + CoA + H+ + hexacosanoate → PPi + AMP + Hexacosanoyl-CoA in the cytosol. fatty-acid--CoA ligase (n-C26:0), peroxisomal (EC 6.2.1.3), no gene assigned.
- ATP + CoA + H+ + tetracosanoate → PPi + AMP + Lignoceroyl-CoA in the cytosol. fatty-acid--CoA ligase (n-C24:0), peroxisomal (EC 6.2.1.3), no gene assigned.
- H2O + Octadecynoyl-ACP → H+ + ACP + octadecynoate in the cytosol. fatty-acyl-ACP hydrolase (EC 3.1.2.14), no gene assigned.
- ATP + CoA + H+ + octadecynoate → PPi + AMP + Octadecynoyl-CoA in the cytosol. fatty-acid--CoA ligase (octadecynoate) (EC 6.2.1.3), no gene assigned.
- H2O + Octadecenoyl-ACP → H+ + ACP + octadecenoate in the cytosol. fatty-acyl-ACP hydrolase (EC 3.1.2.14), no gene assigned.
- NADH + H+ + 3-Oxohexacosyl-CoA → NAD + (S)-3-Hydroxyhexacosyl-CoA in the cytosol. 3-hydroxyacyl-CoA dehydrogenase (3-oxohexacosyl-CoA), peroxisomal (EC 1.1.1.35), no gene assigned.
- H2O + trans-Hexacos-2-enoyl-CoA ⇌ (S)-3-Hydroxyhexacosyl-CoA in the cytosol. 3-hydroxyacyl-CoA dehydratase (3-hydroxyhexacosyl-CoA), peroxisomal (EC 4.2.1.17), no gene assigned.
- S + Dethiobiotin → 2 H+ + BIOT in the cytosol. biotin synthase (EC 2.8.1.6), no gene assigned.
- AIR → Phosphate + Glycolaldehyde + Toxopyrimidine in the cytosol. 4-amino-5-hydroxymethyl-2-methylpyrimidine synthetase, no gene assigned.
- 2,3-Dihydroxy-3-methylvalerate → H2O + (R)-2-Oxo-3-methylpentanoate in the cytosol. dihydroxy-acid dehydratase (2,3-dihydroxy-3-methylpentanoate) (EC 4.2.1.9), no gene assigned.
- Starch ⇌ Dextrin in the cytosol. alpha-amylase (EC 3.2.1.1), no gene assigned.
- H2O + 1,4-beta-D-Xylan ⇌ Xylose in the cytosol. xylan 1,4-beta-xylosidase (EC 3.2.1.37), no gene assigned.
- ATP + CoA + Fatty acid (Iso-C16:1) → PPi + AMP + Iso-C16:1 CoA in the cytosol. fatty-acid--CoA ligase (Iso-C16:1) (EC 6.2.1.3), no gene assigned.
- ATP + CoA + Fatty acid (Anteiso-C17:1) → PPi + AMP + Anteiso-C17:1 CoA in the cytosol. fatty-acid--CoA ligase (anteiso-C17:1) (EC 6.2.1.3), no gene assigned.
- ATP + CoA + Fatty acid (Iso-C17:1) → PPi + AMP + Iso-C17:1 CoA in the cytosol. fatty-acid--CoA ligase (Iso-C17:1) (EC 6.2.1.3), no gene assigned.
- H2O + CMP + H+ → NH3 + UMP in the cytosol. dCMP deaminase (CMP) (EC 3.5.4.12), no gene assigned.
- NAD + GTP → NADP + GDP in the cytosol. NAD kinase (GTP) (EC 2.7.1.23), no gene assigned.
- NAD + dGTP → NADP + dGDP in the cytosol. NAD kinase (dGTP) (EC 2.7.1.23), no gene assigned.
- NAD + TTP → NADP + dTDP in the cytosol. NAD kinase (dTTP) (EC 2.7.1.23), no gene assigned.
- H2O + ATP + Cbl ⇌ Phosphate + PPi + Calomide in the cytosol. cob(I)alamin adenosyltransferase (EC 2.5.1.17), no gene assigned.
- 45 CDPglycerol + N-Acetyl-beta-D-mannosaminyl-1,4-N-acetyl-D- glucosaminyldiphosphoundecaprenol → 45 CMP + Prenol-45n teichoic acid in the cytosol. CDP-glycerol:poly(glycerophosphate) glycerophosphotransferase (EC 2.7.8.12), no gene assigned.
- ATP + 1,2-Diisoheptadecanoyl-sn-glycerol → ADP + 1,2-diisoheptadecanoyl-sn-glycerol 3-phosphate in the cytosol. isoheptadecanoyl-Diacylglycerol kinase (EC 2.7.1.107), no gene assigned.
- ATP + 1,2-Dianteisoheptadecanoyl-sn-glycerol → ADP + 1,2-dianteisoheptadecanoyl-sn-glycerol 3-phosphate in the cytosol. anteisoheptadecanoyl-Diacylglycerol kinase (EC 2.7.1.107), no gene assigned.
- ATP + 1,2-Diisotetradecanoyl-sn-glycerol → ADP + 1,2-diisotetradecanoyl-sn-glycerol 3-phosphate in the cytosol. isotetradecanoyl-Diacylglycerol kinase (EC 2.7.1.107), no gene assigned.
- ATP + 1,2-Diisopentadecanoyl-sn-glycerol → ADP + 1,2-diisopentadecanoyl-sn-glycerol 3-phosphate in the cytosol. isopentadecanoyl-Diacylglycerol kinase (EC 2.7.1.107), no gene assigned.
- ATP + 1,2-Dianteisopentadecanoyl-sn-glycerol → ADP + 1,2-dianteisopentadecanoyl-sn-glycerol 3-phosphate in the cytosol. anteisopentadecanoyl-Diacylglycerol kinase (EC 2.7.1.107), no gene assigned.
- ATP + 1,2-Diisohexadecanoyl-sn-glycerol → ADP + 1,2-diisohexadecanoyl-sn-glycerol 3-phosphate in the cytosol. isohexadecanoyl-Diacylglycerol kinase (EC 2.7.1.107), no gene assigned.
- 24 CDPglycerol + Diglucosyl-1,2 dipalmitoylglycerol → 24 CMP + Palmitoyllipoteichoic acid (n=24), linked, unsubstituted in the cytosol. palmitoyl-lipoteichoic acid synthesis (n=24), linked, unsubstituted (EC 2.7.8.12), no gene assigned.
- 24 CDPglycerol + Diglucosyl-1,2 dimyristoylglycerol → 24 CMP + Myristoyllipoteichoic acid (n=24), linked, unsubstituted in the cytosol. myristoyl-lipoteichoic acid synthesis (n=24), linked, unsubstituted (EC 2.7.8.12), no gene assigned.
- 24 CDPglycerol + Diglucosyl-1,2 distearoylglycerol → 24 CMP + Stearoyllipoteichoic acid (n=24), linked, unsubstituted in the cytosol. stearoyl-lipoteichoic acid synthesis (n=24), linked, unsubstituted (EC 2.7.8.12), no gene assigned.
- 24 CDPglycerol + Diglucosyl-1,2 diisoheptadecanoylglycerol → 24 CMP + Isoheptadecanoyllipoteichoic acid (n=24), linked, unsubstituted in the cytosol. isoheptadecanoyl-lipoteichoic acid synthesis (n=24), linked, unsubstituted (EC 2.7.8.12), no gene assigned.
- 24 CDPglycerol + Diglucosyl-1,2 dianteisoheptadecanoylglycerol → 24 CMP + Anteisoheptadecanoyllipoteichoic acid (n=24), linked, unsubstituted in the cytosol. anteisoheptadecanoyl-lipoteichoic acid synthesis (n=24), linked, unsubstituted (EC 2.7.8.12), no gene assigned.
- 24 CDPglycerol + Diglucosyl-1,2 diisotetradecanoylglycerol → 24 CMP + Isotetradecanoyllipoteichoic acid (n=24), linked, unsubstituted in the cytosol. isotetradecanoyl-lipoteichoic acid synthesis (n=24), linked, unsubstituted (EC 2.7.8.12), no gene assigned.
- 24 CDPglycerol + Diglucosyl-1,2 diisopentadecanoylglycerol → 24 CMP + Isopentadecanoyllipoteichoic acid (n=24), linked, unsubstituted in the cytosol. isopentadecanoyl-lipoteichoic acid synthesis (n=24), linked, unsubstituted (EC 2.7.8.12), no gene assigned.
- 24 CDPglycerol + Diglucosyl-1,2 dianteisopentadecanoylglycerol → 24 CMP + Anteisopentadecanoyllipoteichoic acid (n=24), linked, unsubstituted in the cytosol. anteisopentadecanoyl-lipoteichoic acid synthesis (n=24), linked, unsubstituted (EC 2.7.8.12), no gene assigned.
- 24 CDPglycerol + Diglucosyl-1,2 diisohexadecanoylglycerol → 24 CMP + Isohexadecanoyllipoteichoic acid (n=24), linked, unsubstituted in the cytosol. isohexadecanoyl-lipoteichoic acid synthesis (n=24), linked, unsubstituted (EC 2.7.8.12), no gene assigned.
- ATP + CoA + H+ + fa1 → PPi + AMP + Iso-C14:0 CoA in the cytosol. fatty-acid--CoA ligase (Iso-C14:0) (EC 6.2.1.3), no gene assigned.
- ATP + CoA + H+ + fa4 → PPi + AMP + Anteiso-C15:0 CoA in the cytosol. fatty-acid--CoA ligase (anteiso-C15:0) (EC 6.2.1.3), no gene assigned.
- ATP + CoA + H+ + fa3 → PPi + AMP + Iso-C15:0 CoA in the cytosol. fatty-acid--CoA ligase (Iso-C15:0) (EC 6.2.1.3), no gene assigned.
- ATP + CoA + H+ + fa6 → PPi + AMP + Iso-C16:0 CoA in the cytosol. fatty-acid--CoA ligase (Iso-C16:0) (EC 6.2.1.3), no gene assigned.
- ATP + CoA + H+ + fa12 → PPi + AMP + Anteiso-C17:0 CoA in the cytosol. fatty-acid--CoA ligase (anteiso-C17:0) (EC 6.2.1.3), no gene assigned.
- ATP + CoA + H+ + fa11 → PPi + AMP + Iso-C17:0 CoA in the cytosol. fatty-acid--CoA ligase (Iso-C17:0) (EC 6.2.1.3), no gene assigned.
- 5-10-Methylenetetrahydrofolate + dUMP + FMNH2 ⇌ FMN + Tetrahydrofolate + dTMP in the cytosol. TMDSf (EC 2.1.1.45), no gene assigned.
- NAD + Tetrahydrofolate → NADH + 3 H+ + Folate in the cytosol. 5,6,7,8-Tetrahydrofolate:NAD+ oxidoreductase (EC 1.5.1.3), no gene assigned.
- NADP + Tetrahydrofolate → NADPH + 3 H+ + Folate in the cytosol. 5,6,7,8-Tetrahydrofolate:NADP+ oxidoreductase (EC 1.5.1.3), no gene assigned.
- S-Adenosyl-L-methionine + tRNA uridine → S-Adenosyl-homocysteine + H+ + tRNA containing thymine in the cytosol. S-Adenosyl-L-methionine:tRNA (uracil-5-)-methyltransferase (EC 2.1.1.35), no gene assigned.
- S-Adenosyl-L-methionine + tRNA guanine → S-Adenosyl-homocysteine + H+ + tRNA containing N1-methylguanine in the cytosol. S-Adenosyl-L-methionine:tRNA (guanine-N1-)-methyltransferase (EC 2.1.1.31), no gene assigned.
- S-Adenosyl-L-methionine + tRNA guanine → S-Adenosyl-homocysteine + tRNA containing N7-methylguanine in the cytosol. S-Adenosyl-L-methionine:tRNA (guanine-N7-)-methyltransferase (EC 2.1.1.33), no gene assigned.
- H2O + Penicillin G → H+ + Benzylpenicilloic acid in the cytosol. rxn11599 (EC 3.5.2.6), no gene assigned.
- NAD + 4-(Phosphonooxy)-threonine ⇌ NADH + CO2 + 3-Amino-2-oxopropyl phosphate in the cytosol. 4-(phosphonooxy)threonine:NAD oxidoreductase (EC 1.1.1.262), no gene assigned.
- D-Threonine → Glycine + Acetaldehyde in the cytosol. D-threonine acetaldehyde-lyase (glycine-forming) (EC 4.1.2.42), no gene assigned.
- D-Allothreonine → Glycine + Acetaldehyde in the cytosol. rxn11730 (EC 4.1.2.42), no gene assigned.
- S-Adenosyl-L-methionine + tRNA UpsiC → S-Adenosyl-homocysteine + H+ + tRNA TpsiC in the cytosol. S-Adenosyl-L-methionine:tRNA (uracil-5-)-methyltransferase (EC 2.1.1.35), no gene assigned.
- Fe2+ + Protoporphyrin ⇌ Heme + 2 H+ in the cytosol. ferrochelatase, no gene assigned.
- PPi + AICAR ⇌ PRPP + C04051 in the cytosol. adenine phosphoribosyltransferase (EC 2.4.2.7), no gene assigned.
- H2O + Crotonyl-CoA ⇌ 3-Hydroxybutyryl-CoA in the cytosol. 3-Hydroxybutyryl-CoA-hydratase, no gene assigned.
- NAD + 3-Hydroxybutyryl-CoA ⇌ NADH + H+ + Acetoacetyl-CoA in the cytosol. 3-Hydroxybutyryl-CoA-reductase, no gene assigned.
- NADP + H+ + ferrodoxin (reduced form 4:2) ⇌ NADPH + ferrodoxin (oxidized form 4:2) in the cytosol. ferredoxin-NADP reductase (EC 1.18.1.2), no gene assigned.
- L-Proline + Ubiquinone-8 → H+ + 1-Pyrroline-5-carboxylate + Ubiquinol-8 in the cytosol. proline oxidase (EC 1.5.1.2), no gene assigned.
- 4-Aminobutanal + 1,3-Propanediamine + FADH2 → H2O + FAD + Spermidine in the cytosol. Spermidine dehydrogenase, no gene assigned.
- 2 Undecaprenyl-diphospho-N-acetylmuramoyl--N-acetylglucosamine-L-ala-D-glu-meso-2-6-diaminopimeloyl-D-ala-D-ala → 2 H+ + 2 Bactoprenyl diphosphate + two linked disacharide pentapeptide murein units (uncrosslinked, middle of chain) in the cytosol. Peptidoglycan subunit synthesis, no gene assigned.
- ATP + tRNA uridine + C15812 ⇌ PPi + AMP + C15811 + tRNA containing s2U in the cytosol. [enzyme]-S-sulfanylcysteine:tRNA-uridine sulfurtransferase(ATP-hydrolysing) (EC 2.8.1.4), no gene assigned.
- NADPH + H+ + 2-Keto-D-gluconic acid → NADP + GLCN in the cytosol. D-gluconate:NADP+ 2-oxidoreductase (EC 1.1.1.215), no gene assigned.
- Acetyl-CoA + Phosphinothricin ⇌ CoA + N-Acetylphinothricin in the cytosol. acetyl-CoA:phosphinothricin N-acetyltransferase (EC 2.3.1.183), no gene assigned.
- 2 Oxidizedferredoxin + H2 → 2 H+ + 2 Reducedferredoxin in the cytosol. Reduced ferredoxin:H+ oxidoreductase (EC 1.12.7.2), no gene assigned.
- NADP + H+ + Reducedferredoxin ⇌ NADPH + Oxidizedferredoxin in the cytosol. Ferredoxin:NADP+ oxidoreductase (EC 1.18.1.2), no gene assigned.
- CO2 + H+ + Succinyl-CoA + Reducedferredoxin ⇌ CoA + 2-Oxoglutarate + Oxidizedferredoxin in the cytosol. 2-oxoglutarate synthase (rev) (EC 1.2.7.3), no gene assigned.
- NADH + 2-Oxoglutarate + H+ → NAD + 2-Hydroxyglutarate in the cytosol. rxn11732 (EC 1.1.1.95), no gene assigned.
- Dolichyl phosphate + O-D-Mannosylprotein → H+ + Protein + Dolichyl phosphate D-mannose in the cytosol. Dolichyl-phosphate-D-mannose:protein O-D-mannosyltransferase (EC 2.4.1.109), no gene assigned.
- Protein serine + Dolichyl phosphate D-mannose ⇌ Dolichyl phosphate + O-D-Mannosylprotein in the cytosol. Dolichyl-phosphate-D-mannose:protein O-D-mannosyltransferase (EC 2.4.1.109), no gene assigned.
- ATP + H2CO3 + Holo-[carboxylase] ⇌ ADP + Phosphate + H+ + Carboxybiotin-carboxyl-carrier protein in the cytosol. biotin-carboxyl-carrier-protein:carbon-dioxide ligase (ADP-forming) (EC 6.3.4.14), no gene assigned.
- Acetyl-CoA + Carboxybiotin-carboxyl-carrier protein → Malonyl-CoA + Holo-[carboxylase] in the cytosol. Acetyl-CoA:carbon-dioxide ligase (ADP-forming) (EC 6.4.1.2), no gene assigned.